Streptomycin biosynthesis - Paenibacillus polymyxa SQR-21
KEGG pathway ppq00521
Organism: Paenibacillus polymyxa SQR-21 (Prokaryotes > Bacteria > Bacilli > Paenibacillus)
Derived from the reference map by orthology, which does not show that the pathway is active here.
Class: Metabolism > Biosynthesis of other secondary metabolites

[dTDP-L-Rha biosynthesis, Glc-1P => dTDP-L-Rha (module M00793, complete in this genome)]
1. D-Glucose 1-phosphate => dTDP-glucose. dTTP + D-Glucose 1-phosphate <=> Diphosphate + dTDP-glucose (R02328, EC 2.7.7.24). Catalysed by glucose-1-phosphate thymidylyltransferase: rfbA (PPSQR21_040770), PPSQR21_045860.
2. dTDP-glucose => dTDP-4-oxo-6-deoxy-D-glucose. dTDP-glucose <=> dTDP-4-oxo-6-deoxy-D-glucose + H2O (R06513, EC 4.2.1.46). Catalysed by dTDP-glucose 4,6-dehydratase: rfbB (PPSQR21_045820).
3. dTDP-4-oxo-6-deoxy-D-glucose <=> dTDP-4-dehydro-beta-L-rhamnose (R06514, EC 5.1.3.13). Catalysed by dTDP-4-dehydrorhamnose 3,5-epimerase: rfbC (PPSQR21_045830), PPSQR21_046500.
4. dTDP-4-dehydro-beta-L-rhamnose => dTDP-L-rhamnose. dTDP-L-rhamnose + NADP+ <=> dTDP-4-dehydro-beta-L-rhamnose + NADPH + H+ (R02777, EC 1.1.1.133). Catalysed by dTDP-4-dehydrorhamnose reductase: rfbD (PPSQR21_040660), PPSQR21_045810.

[Further reactions]
  D-Glucose 1-phosphate <=> D-Glucose 6-phosphate (R08639, EC 5.4.2.2). Catalysed by phosphoglucomutase: PPSQR21_046900.
  1D-myo-Inositol 3-phosphate => myo-Inositol. 1D-myo-Inositol 3-phosphate + H2O <=> myo-Inositol + Orthophosphate (R01187, EC 3.1.3.25). Catalysed by myo-inositol-1(or 4)-monophosphatase: suhB (PPSQR21_007780).
  D-Glucose => D-Glucose 6-phosphate. ATP + D-Glucose <=> ADP + D-Glucose 6-phosphate (R00299, EC 2.7.1.2). Catalysed by glucokinase: nagC (PPSQR21_001780), PPSQR21_003470.

[Modules complete in this genome]
  dTDP-L-Rha biosynthesis, Glc-1P => dTDP-L-Rha (M00793)
